anandamide biosynthesis II in Diaphorobacter nitroreducens
Subsystem of Diaphorobacter-nitroreducens (paromita98/RECONSTRUCTION-OF-GENOME-SCALE-METABOLIC-MODEL), a genome-scale metabolic model of Diaphorobacter nitroreducens. It holds 60 reactions.

reaction | equation | compartment | EC | gene rule | PMID
rxn05965_c0: Phosphatidylcholine 2-acylhydrolase | H2O + Lecithin ⇌ H+ + Carboxylic acid + 2-Lysolecithin | cytosol | 3.1.1.4 | - | -
rxn07256_c0: Plasmenylethanolamine 2-acylhydrolase | H2O + Plasmenylethanolamine ⇌ H+ + Carboxylic acid + 1-Alkenylglycerophosphoethanolamine | cytosol | 3.1.1.4 | - | -
rxn07264_c0: Plasmanylcholine 2-acylhydrolase | H2O + 1-Radyl-2-acyl-sn-glycero-3-phosphocholine ⇌ H+ + Carboxylic acid + 1-Alkyl-sn-glycero-3-phosphocholine | cytosol | 3.1.1.4 | - | -
rxn11977_c0: Plasmenylcholine 2-acylhydrolase | H2O + Plasmenylcholine ⇌ H+ + Carboxylic acid + 1-Alkenylglycerophosphocholine | cytosol | 3.1.1.4 | - | -
rxn06312_c0: Plasmenylcholine 2-acylhydrolase | H2O + Plasmenylcholine ⇌ H+ + Alkanate + 1-Alkenylglycerophosphocholine | cytosol | 3.1.1.4 | - | -
rxn09151_c0: Phospholipase A2 (phosphatidylethanolamine, n-C12:0) (periplasm) | H2O + phosphatidylethanolamine didodecanoyl → H+ + ddca + 1-Acyl-sn-glycero-3-phosphoethanolamine dodecanoyl | cytosol | 3.1.1.4 | - | -
rxn09152_c0: Phospholipase A2 (phosphatidylethanolamine, n-C14:0) (periplasm) | H2O + phosphatidylethanolamine ditetradecanoyl → H+ + Myristic acid + 1-Acyl-sn-glycero-3-phosphoethanolamine tetradecanoyl | cytosol | 3.1.1.4 | - | -
rxn09153_c0: Phospholipase A2 (phosphatidylethanolamine, n-C14:1) (periplasm) | H2O + phosphatidylethanolamine ditetradec-7-enoyl → H+ + tetradecenoate + 1-Acyl-sn-glycero-3-phosphoethanolamine tetradec-7-enoyl | cytosol | 3.1.1.4 | - | -
rxn09154_c0: Phospholipase A2 (phosphatidylethanolamine, n-C16:0) (periplasm) | H2O + phosphatidylethanolamine dihexadecanoyl → H+ + Palmitate + 1-Acyl-sn-glycero-3-phosphoethanolamine hexadecanoyl | cytosol | 3.1.1.4 | - | -
rxn09155_c0: Phospholipase A2 (phosphatidylethanolamine, n-C16:1) (periplasm) | H2O + phosphatidylethanolamine dihexadec-9enoyl → H+ + hexadecenoate + 1-Acyl-sn-glycero-3-phosphoethanolamine hexadec-9-enoyl | cytosol | 3.1.1.4 | - | -
rxn09156_c0: Phospholipase A2 (phosphatidylethanolamine, n-C18:0) (periplasm) | H2O + phosphatidylethanolamine dioctadecanoyl → H+ + ocdca + 2-Acyl-sn-glycero-3-phosphoethanolamine (n-C18:0) | cytosol | 3.1.1.4 | - | -
rxn09157_c0: Phospholipase A2 (phosphatidylethanolamine, n-C18:1) (periplasm) | H2O + phosphatidylethanolamine dioctadec-11-enoyl → H+ + octadecenoate + L-2-Lysophosphatidylethanolamine | cytosol | 3.1.1.4 | - | -
rxn09158_c0: Phospholipase A2 (phosphatidylglycerol, n-C12:0) (periplasm) | H2O + Phosphatidylglycerol didodecanoyl → H+ + ddca + 1-Acyl-sn-glycero-3-phosphoglycerol dodecanoyl | cytosol | 3.1.1.4 | - | -
rxn09159_c0: Phospholipase A2 (phosphatidylglycerol, n-C14:0) (periplasm) | H2O + Phosphatidylglycerol ditetradecanoyl → H+ + Myristic acid + 1-Acyl-sn-glycero-3-phosphoglycerol tetradecanoyl | cytosol | 3.1.1.4 | - | -
rxn09160_c0: Phospholipase A2 (phosphatidylglycerol, n-C14:1) (periplasm) | H2O + Phosphatidylglycerol ditetradec-7-enoyl → H+ + tetradecenoate + 1-Acyl-sn-glycero-3-phosphoglycerol tetradec-7-enoyl | cytosol | 3.1.1.4 | - | -
rxn09161_c0: Phospholipase A2 (phosphatidylglycerol, n-C16:0) (periplasm) | H2O + Phosphatidylglycerol dihexadecanoyl → H+ + Palmitate + 1-Acyl-sn-glycero-3-phosphoglycerol hexadecanoyl | cytosol | 3.1.1.4 | - | -
rxn09162_c0: Phospholipase A2 (phosphatidylglycerol, n-C16:1) (periplasm) | H2O + Phosphatidylglycerol dihexadec-9-enoyl → H+ + hexadecenoate + 1-Acyl-sn-glycero-3-phosphoglycerol hexadec-9-enoyl | cytosol | 3.1.1.4 | - | -
rxn09163_c0: Phospholipase A2 (phosphatidylglycerol, n-C18:0) (periplasm) | H2O + Phosphatidylglycerol dioctadecanoyl → H+ + ocdca + 1-Acyl-sn-glycero-3-phosphoglycerol octadecanoyl | cytosol | 3.1.1.4 | - | -
rxn09164_c0: Phospholipase A2 (phosphatidylglycerol, n-C18:1) (periplasm) | H2O + Phosphatidylglycerol dioctadec-11-enoyl → H+ + octadecenoate + 1-Acyl-sn-glycero-3-phosphoglycerol octadec-11-enoyl | cytosol | 3.1.1.4 | - | -
rxn06141_c0: Acyl-CoA:2-acyl-sn-glycerol-3-phosphate O-acyltransferase | Acyl-CoA + 2-Acyl-sn-glycerol 3-phosphate → H+ + CoA + 1,2-diacyl-sn-glycerol 3-phosphate | cytosol | 2.3.1.51 | - | -
rxn07173_c0: Acyl-CoA:sn-glycerol-3-phosphate 2-O-acyltransferase | Glycerol-3-phosphate + Acyl-CoA → CoA + 2-Acyl-sn-glycerol 3-phosphate | cytosol | 2.3.1.15 | - | -
rxn08083_c0: 1-tetradecanoyl-sn-glycerol 3-phosphate O-acyltransferase (n-C12:0) | H+ + Dodecanoyl-ACP + 1-dodecanoyl-sn-glycerol 3-phosphate → ACP + 1,2-didodecanoyl-sn-glycerol 3-phosphate | cytosol | 2.3.1.51 | - | -
rxn08084_c0: 1-tetradecanoyl-sn-glycerol 3-phosphate O-acyltransferase (n-C14:0) | H+ + Myristoyl-ACP + 1-tetradecanoyl-sn-glycerol 3-phosphate ⇌ ACP + 1,2-ditetradecanoyl-sn-glycerol 3-phosphate | cytosol | 2.3.1.51 | - | -
rxn08547_c0: glycerol-3-phosphate acyltransferase (C14:0) | Glycerol-3-phosphate + Myristoyl-ACP ⇌ ACP + 1-tetradecanoyl-sn-glycerol 3-phosphate | cytosol | 2.3.1.15 | - | -
rxn10212_c0: myristoyl-1-acylglycerol-3-phosphate O-acyltransferase | H+ + Myristoyl-CoA + 1-tetradecanoyl-sn-glycerol 3-phosphate → CoA + 1,2-ditetradecanoyl-sn-glycerol 3-phosphate | cytosol | 2.3.1.51 | - | -
rxn09145_c0: Phospholipase A2 (phosphatidate, n-C14:0) (periplasm) | H2O + 1,2-ditetradecanoyl-sn-glycerol 3-phosphate → 2 H+ + Myristic acid + 1-tetradecanoyl-sn-glycerol 3-phosphate | cytosol | 3.1.1.4 | - | -
rxn09144_c0: Phospholipase A2 (phosphatidate, n-C12:0) (periplasm) | H2O + 1,2-didodecanoyl-sn-glycerol 3-phosphate → 2 H+ + ddca + 1-dodecanoyl-sn-glycerol 3-phosphate | cytosol | 3.1.1.4 | - | -
rxn08085_c0: 1-tetradec-7-enoyl-sn-glycerol 3-phosphate O-acyltransferase (n-C14:1) | Tetradecenoyl-ACP + 1-tetradec-7-enoyl-sn-glycerol 3-phosphate → ACP + 1,2-ditetradec-7-enoyl-sn-glycerol 3-phosphate | cytosol | 2.3.1.51 | - | -
rxn09146_c0: Phospholipase A2 (phosphatidate, n-C14:1) (periplasm) | H2O + 1,2-ditetradec-7-enoyl-sn-glycerol 3-phosphate → H+ + 1-tetradec-7-enoyl-sn-glycerol 3-phosphate + tetradecenoate | cytosol | 3.1.1.4 | - | -
rxn08086_c0: 1-hexadecanoyl-sn-glycerol 3-phosphate O-acyltransferase (n-C16:0) | Palmitoyl-ACP + 1-hexadecanoyl-sn-glycerol 3-phosphate → ACP + 1,2-dihexadecanoyl-sn-glycerol 3-phosphate | cytosol | 2.3.1.51 | - | -
rxn09147_c0: Phospholipase A2 (phosphatidate, n-C16:0) (periplasm) | H2O + 1,2-dihexadecanoyl-sn-glycerol 3-phosphate → H+ + Palmitate + 1-hexadecanoyl-sn-glycerol 3-phosphate | cytosol | 3.1.1.4 | - | -
rxn10202_c0: glycerol-3-phosphate: acyl-coa acyltransferase (16:0) | CoA + 1-hexadecanoyl-sn-glycerol 3-phosphate → H+ + Glycerol-3-phosphate + Palmitoyl-CoA | cytosol | 2.3.1.15 | - | -
rxn08546_c0: glycerol-3-phosphate acyltransferase (C12:0) | Glycerol-3-phosphate + Dodecanoyl-ACP → ACP + 1-dodecanoyl-sn-glycerol 3-phosphate | cytosol | 2.3.1.15 | - | -
rxn08548_c0: glycerol-3-phosphate acyltransferase (C14:1) | H+ + Glycerol-3-phosphate + Tetradecenoyl-ACP → ACP + 1-tetradec-7-enoyl-sn-glycerol 3-phosphate | cytosol | 2.3.1.15 | - | -
rxn08549_c0: glycerol-3-phosphate acyltransferase (C16:0) | H+ + Glycerol-3-phosphate + Palmitoyl-ACP → ACP + 1-hexadecanoyl-sn-glycerol 3-phosphate | cytosol | 2.3.1.15 | - | -
rxn10211_c0: palmitoyl-1-acylglycerol-3-phosphate O-acyltransferase | Palmitoyl-CoA + 1-hexadecanoyl-sn-glycerol 3-phosphate → CoA + 1,2-dihexadecanoyl-sn-glycerol 3-phosphate | cytosol | 2.3.1.51 | - | -
rxn08550_c0: glycerol-3-phosphate acyltransferase (C16:1) | H+ + Glycerol-3-phosphate + Hexadecenoyl-ACP → ACP + 1-hexadec-9-enoyl-sn-glycerol 3-phosphate | cytosol | 2.3.1.15 | - | -
rxn08087_c0: 1-hexadec-7-enoyl-sn-glycerol 3-phosphate O-acyltransferase (n-C16:1) | Hexadecenoyl-ACP + 1-hexadec-9-enoyl-sn-glycerol 3-phosphate → ACP + 1,2-dihexadec-9-enoyl-sn-glycerol 3-phosphate | cytosol | 2.3.1.51 | - | -
rxn09148_c0: Phospholipase A2 (phosphatidate, n-C16:1) (periplasm) | H2O + 1,2-dihexadec-9-enoyl-sn-glycerol 3-phosphate → H+ + 1-hexadec-9-enoyl-sn-glycerol 3-phosphate + hexadecenoate | cytosol | 3.1.1.4 | - | -
rxn08551_c0: glycerol-3-phosphate acyltransferase (C18:0) | Glycerol-3-phosphate + Octadecanoyl-ACP → ACP + 1-octadecanoyl-sn-glycerol 3-phosphate | cytosol | 2.3.1.15 | - | -
rxn08088_c0: 1-octadecanoyl-sn-glycerol 3-phosphate O-acyltransferase (n-C18:0) | H+ + Octadecanoyl-ACP + 1-octadecanoyl-sn-glycerol 3-phosphate → ACP + 1,2-dioctadecanoyl-sn-glycerol 3-phosphate | cytosol | 2.3.1.51 | - | -
rxn09149_c0: Phospholipase A2 (phosphatidate, n-C18:0) (periplasm) | H2O + 1,2-dioctadecanoyl-sn-glycerol 3-phosphate → 2 H+ + 1-octadecanoyl-sn-glycerol 3-phosphate + ocdca | cytosol | 3.1.1.4 | - | -
rxn10213_c0: stearoyl-1-acylglycerol-3-phosphate O-acyltransferase | H+ + strcoa + 1-octadecanoyl-sn-glycerol 3-phosphate → CoA + 1,2-dioctadecanoyl-sn-glycerol 3-phosphate | cytosol | 2.3.1.51 | - | -
rxn08552_c0: glycerol-3-phosphate acyltransferase (C18:1) | H+ + Glycerol-3-phosphate + Octadecenoyl-ACP → ACP + 1-octadec-11-enoyl-sn-glycerol 3-phosphate | cytosol | 2.3.1.15 | - | -
rxn08089_c0: 1-octadec-7-enoyl-sn-glycerol 3-phosphate O-acyltransferase (n-C18:1) | Octadecenoyl-ACP + 1-octadec-11-enoyl-sn-glycerol 3-phosphate → ACP + 1,2-dioctadec-11-enoyl-sn-glycerol 3-phosphate | cytosol | 2.3.1.51 | - | -
rxn09150_c0: Phospholipase A2 (phosphatidate, n-C18:1) (periplasm) | H2O + 1,2-dioctadec-11-enoyl-sn-glycerol 3-phosphate → H+ + 1-octadec-11-enoyl-sn-glycerol 3-phosphate + octadecenoate | cytosol | 3.1.1.4 | - | -
rxn10203_c0: myristoyl-glycerol-3-phosphate O-acyltransferase | Glycerol-3-phosphate + Myristoyl-CoA → CoA + 1-tetradecanoyl-sn-glycerol 3-phosphate | cytosol | 2.3.1.15 | - | -
rxn10204_c0: acyl-CoA:sn-glycerol-3-phosphate 1-O-acyltransferase | Glycerol-3-phosphate + strcoa → CoA + 1-octadecanoyl-sn-glycerol 3-phosphate | cytosol | 2.3.1.15 | - | -
rxn10205_c0: isoheptadecanoyl-glycerol-3-phosphate O-acyltransferase | Glycerol-3-phosphate + fa11coa → CoA + 1-isoheptadecanoyl-sn-glycerol 3-phosphate | cytosol | 2.3.1.15 | - | -
rxn10214_c0: isoheptadecanoyl-1-acylglycerol-3-phosphate O-acyltransferase | fa11coa + 1-isoheptadecanoyl-sn-glycerol 3-phosphate → H+ + CoA + 1,2-diisoheptadecanoyl-sn-glycerol 3-phosphate | cytosol | 2.3.1.51 | - | -
rxn10206_c0: anteisoheptadecanoyl-glycerol-3-phosphate O-acyltransferase | Glycerol-3-phosphate + fa12coa → CoA + 1-anteisoheptadecanoyl-sn-glycerol 3-phosphate | cytosol | 2.3.1.15 | - | -
rxn10215_c0: anteisoheptadecanoyl-1-acylglycerol-3-phosphate O-acyltransferase | fa12coa + 1-anteisoheptadecanoyl-sn-glycerol 3-phosphate → H+ + CoA + 1,2-dianteisoheptadecanoyl-sn-glycerol 3-phosphate | cytosol | 2.3.1.51 | - | -
rxn10207_c0: isotetradecanoyl-glycerol-3-phosphate O-acyltransferase | Glycerol-3-phosphate + fa1coa → CoA + 1-isotetradecanoyl-sn-glycerol 3-phosphate | cytosol | 2.3.1.15 | - | -
rxn10216_c0: isotetradecanoyl-1-acylglycerol-3-phosphate O-acyltransferase | fa1coa + 1-isotetradecanoyl-sn-glycerol 3-phosphate → H+ + CoA + 1,2-diisotetradecanoyl-sn-glycerol 3-phosphate | cytosol | 2.3.1.51 | - | -
rxn10208_c0: isopentadecanoyl-glycerol-3-phosphate O-acyltransferase | Glycerol-3-phosphate + fa3coa → CoA + 1-isopentadecanoyl-sn-glycerol 3-phosphate | cytosol | 2.3.1.15 | - | -
rxn10217_c0: isopentadecanoyl-1-acylglycerol-3-phosphate O-acyltransferase | fa3coa + 1-isopentadecanoyl-sn-glycerol 3-phosphate → H+ + CoA + 1,2-diisopentadecanoyl-sn-glycerol 3-phosphate | cytosol | 2.3.1.51 | - | -
rxn10209_c0: anteisopentadecanoyl-glycerol-3-phosphate O-acyltransferase | Glycerol-3-phosphate + fa4coa → CoA + 1-anteisopentadecanoyl-sn-glycerol 3-phosphate | cytosol | 2.3.1.15 | - | -
rxn10218_c0: anteisopentadecanoyl-1-acylglycerol-3-phosphate O-acyltransferase | fa4coa + 1-anteisopentadecanoyl-sn-glycerol 3-phosphate → H+ + CoA + 1,2-dianteisopentadecanoyl-sn-glycerol 3-phosphate | cytosol | 2.3.1.51 | - | -
rxn10210_c0: isohexadecanoyl-glycerol-3-phosphate O-acyltransferase | Glycerol-3-phosphate + fa6coa → CoA + 1-isohexadecanoyl-sn-glycerol 3-phosphate | cytosol | 2.3.1.15 | - | -
rxn10219_c0: isohexadecanoyl-1-acylglycerol-3-phosphate O-acyltransferase | fa6coa + 1-isohexadecanoyl-sn-glycerol 3-phosphate → H+ + CoA + 1,2-diisohexadecanoyl-sn-glycerol 3-phosphate | cytosol | 2.3.1.51 | - | -